Path2Models BMID000000141821: Phenylpropanoid biosynthesis
Organism: Salmonella schwarzengrund (strain CVM19633)
4 reactions and 2 genes.
The model assigns no subsystems; reactions are grouped by the KEGG pathway of their KEGG reaction, so a group may be only a fragment of its pathway. Arrows are two-way because the pipeline did not curate directions.

reaction | equation | compartment | EC | gene rule | PMID
MNXR15520_i: Donor:hydrogen-peroxide oxidoreductase | 4-hydroxycinnamyl alcohol ⇌ p-hydroxyphenyl lignin | intracellular | 1.11.1.21, 1.11.1.7 | SeSA_A4324 | -
MNXR15083_i: Donor:hydrogen-peroxide oxidoreductase | coniferol ⇌ guaiacyl lignin | intracellular | 1.11.1.21, 1.11.1.7 | SeSA_A4324 | -
MNXR35951_i: Donor:hydrogen-peroxide oxidoreductase | sinapyl alcohol ⇌ syringal lignin | intracellular | 1.11.1.21, 1.11.1.7 | SeSA_A4324 | -
MNXR942_i: beta-D-Glucosyl-2-coumarinate glucohydrolase | H2O + cis-beta-D-glucosyl-2-hydroxycinnamate ⇌ cis-2-coumarate + D-glucopyranose | intracellular | 3.2.1.21 | SeSA_A2404 | -

Genes: SeSA_A4324, SeSA_A2404